De Novo Triacylglycerol Biosynthesis TG(21:0/20:0/18:0) (SMP0158413, PW160082)

Organism: Bos taurus
Category: Metabolite Pathway / Metabolic
Propagated by homology from SMP0026469

Description
A triglyceride (TG, triacylglycerol, TAG, or triacylglyceride) is an ester derived from glycerol and three fatty acids. Triglycerides are the main constituents of body fat in humans and other animals, as well as vegetable fat. They are also present in the blood to enable the bidirectional transference of adipose fat and blood glucose from the liver, and are a major component of human skin oils. (Wikipedia) De novo biosynthesis of triglycerides is also known as the phosphatidic acid pathway, and it is mainly associated with the liver and adipose tissue. All membrane-localized enzymes are coloured dark green in the image. First, dihydroxyacetone phosphate (or glycerone phosphate) from glycolysis is used by the cytosolic enzyme glycerol-3-phosphate dehydrogenase [NAD(+)] to synthesize sn-glycerol 3-phosphate. Second, the mitochondrial outer membrane enzyme glycerol-3-phosphate acyltransferase esterifies an acyl-group to the sn-1 position of sn-glycerol 3-phosphate to form 1-acyl-sn-glycerol 3-phosphate (lysophosphatidic acid or LPA). The next three steps are localized to the endoplasmic reticulum membrane. The enzyme 1-acyl-sn-glycerol-3-phosphate acyltransferase converts LPA into phosphatidic acid (1,2-diacyl-sn-glycerol 3-phosphate) by esterifying an acyl-group to the sn-2 position of the glycerol backbone. Next, magnesium-dependent phosphatidate phosphatase catalyzes the conversion of phosphatidic acid into diacylglycerol. Last, the enzyme diacylglycerol O-acyltransferase synthesizes triacylglycerol from diacylglycerol and a fatty acyl-CoA.

Proteins
Glycerol-3-phosphate dehydrogenase [NAD(+)], cytoplasmic (GPD1, Q5EA88)

Metabolites
Coenzyme A; DG(21:0/20:0/0:0); Dihydroxyacetone phosphate; Eicosanoyl-CoA; Glycerol 3-phosphate; Heneicosanoyl-CoA; Hydrogen Ion; LysoPA(21:0/0:0); NAD; NADH; PA(21:0/20:0); Phosphate; Stearoyl-CoA; TG(21:0/20:0/18:0); Water

Reactions among these elements
1. Dihydroxyacetone phosphate + NADH => Glycerol 3-phosphate + NAD; catalyst: Glycerol-3-phosphate dehydrogenase [NAD(+)], cytoplasmic (GPD1)
2. Heneicosanoyl-CoA + Glycerol 3-phosphate => Coenzyme A + LysoPA(21:0/0:0); catalyst: Glycerol-3-phosphate acyltransferase (GNPAT)
3. LysoPA(21:0/0:0) + Eicosanoyl-CoA => Coenzyme A + PA(21:0/20:0); catalyst: 1-Acyl-sn-glycerol-3-phosphate acyltransferase
4. PA(21:0/20:0) + Water => DG(21:0/20:0/0:0) + Phosphate; catalyst: Phosphatidate phosphatase
5. DG(21:0/20:0/0:0) + Stearoyl-CoA => TG(21:0/20:0/18:0) + Coenzyme A; catalyst: Diacylglycerol O-acyltransferase

References
PMID 16305752, PMID 16276094, PMID 11860120, PMID 19393038, PMID 11827942, PMID 12077321